Galactose metabolism in Limosilactobacillus reuteri
Subsystem of Lactobacillus reuteri strain 111l (Tjmoutinho/Lactobacillus), a genome-scale metabolic model of Limosilactobacillus reuteri. It holds 15 reactions and 10 genes.
The model file names no subsystems; reactions are grouped by the subsystem or pathway that their identifiers have in BiGG, VMH, KEGG or MetaCyc, so a group may be only a fragment of its pathway.

1. UDPglucose 4-epimerase (rxn00214_c), EC 5.1.3.2
   UDP-glucose ⇌ UDP-galactose  (cytosol)
   Genes: 1598_._331_._peg_._1071

2. UDP-D-galactopyranose furanomutase (rxn00358_c), EC 5.4.99.9
   UDP-galactose ⇌ UDP-D-galacto-1,4-furanose  (cytosol)
   Genes: 1598_._331_._peg_._408

3. UTP:alpha-D-galactose-1-phosphate uridylyltransferase (rxn00355_c), EC 2.7.7.10
   UTP + D-Galactose 1-phosphate ⇌ PPi + UDP-galactose  (cytosol)
   Genes: 1598_._331_._peg_._16

4. D-Galactose 6-phosphate ketol-isomerase (rxn02318_c), EC 5.3.1.26
   6-Phospho-D-galactose ⇌ D-Tagatose 6-phosphate  (cytosol)
   Genes: 1598_._331_._peg_._1754

5. UTP:D-Tagatose 6-phosphate 1-phosphotransferase (rxn02316_c), EC 2.7.1.11
   UTP + D-Tagatose 6-phosphate ⇌ UDP + H+ + D-Tagatose 1,6-biphosphate  (cytosol)
   Genes: 1598_._331_._peg_._211 or 1598_._331_._peg_._724

6. CTP:D-Tagatose 6-phosphate 1-phosphotransferase (rxn02315_c), EC 2.7.1.11
   CTP + D-Tagatose 6-phosphate ⇌ H+ + CDP + D-Tagatose 1,6-biphosphate  (cytosol)
   Genes: 1598_._331_._peg_._211 or 1598_._331_._peg_._724

7. ATP:D-tagatose-6-phosphate 1-phosphotransferase (rxn02314_c), EC 2.7.1.11, 2.7.1.144, 2.7.1.56
   ATP + D-Tagatose 6-phosphate ⇌ ADP + H+ + D-Tagatose 1,6-biphosphate  (cytosol)
   Genes: (1598_._331_._peg_._211 or 1598_._331_._peg_._724) or 1598_._331_._peg_._17

8. ITP:D-Tagatose 6-phosphate 1-phosphotransferase (rxn02317_c), EC 2.7.1.11
   ITP + D-Tagatose 6-phosphate ⇌ H+ + IDP + D-Tagatose 1,6-biphosphate  (cytosol)
   Genes: 1598_._331_._peg_._211 or 1598_._331_._peg_._724

9. a-galactosidase (stachyose) (rxn02596_c), EC 3.2.1.22
   H2O + Stachyose → Galactose + Melitose  (cytosol)
   Genes: 1598_._331_._peg_._1984

10. melibiose galactohydrolase (rxn00817_c), EC 3.2.1.22
   H2O + Melibiose ⇌ D-Glucose + Galactose  (cytosol)
   Genes: 1598_._331_._peg_._1984

11. ATP:D-galactose 1-phosphotransferase (rxn00808_c), EC 2.7.1.6
   ATP + Galactose ⇌ ADP + H+ + D-Galactose 1-phosphate  (cytosol)
   Genes: 1598_._331_._peg_._17

12. Raffinose galactohydrolase (rxn00818_c), EC 3.2.1.22
   H2O + Melitose → Sucrose + Galactose  (cytosol)
   Genes: 1598_._331_._peg_._1984

13. sucrose glucohydrolase (rxn00575_c), EC 3.2.1.10, 3.2.1.20, 3.2.1.48
   H2O + Sucrose → D-Glucose + D-Fructose  (cytosol)
   Genes: 1598_._331_._peg_._2099

14. 2-dehydro-3-deoxy-D-galactonate-6-phosphate D-glyceraldehyde-3-phosphate-lyase (pyruvate-forming) (rxn00783_c), EC 4.1.2.21, 4.1.2.55
   2-Dehydro-3-deoxy-D-galactonate 6-phosphate ⇌ Pyruvate + Glyceraldehyde3-phosphate  (cytosol)
   Genes: 1598_._331_._peg_._734

15. rxn03838 (rxn03838_c), EC 3.2.1.22
   H2O + Manninotriose → Galactose + Melibiose  (cytosol)
   Genes: 1598_._331_._peg_._1984